AGORA2 Bacteroides salyersiae ERR1022329: Terpenoid backbone biosynthesis
Organism: Bacteroides salyersiae ERR1022329
13 reactions and 7 genes.

1. 1-deoxy-D-xylulose 5-phosphate synthase (DXPS), EC 4.1.3.37
   Glyceraldehyde 3-phosphate + H+ + Pyruvate → CO2 + 1-deoxy-D-xylulose 5-phosphate  (cytosol)
   Genes: ERR1022329.contigs.RAST.CDS.2691
   MetaNetX MNXR55306

2. 1-deoxy-D-xylulose reductoisomerase, reversible (DXPRIr), EC 1.1.1.267
   1-deoxy-D-xylulose 5-phosphate + H+ + NADPH ⇌ 2-C-methyl-D-erythritol 4-phosphate + NADP+  (cytosol)
   Genes: ERR1022329.contigs.RAST.CDS.3856
   MetaNetX MNXR1818

3. 2-C-methyl-D-erythritol 4-phosphate cytidylyltransferase (MEPCT), EC 2.7.7.60
   2-C-methyl-D-erythritol 4-phosphate + CTP + H+ → 4-(cytidine 5-diphospho)-2-C-methyl-D-erythritol + Diphosphate  (cytosol)
   Genes: ERR1022329.contigs.RAST.CDS.3607
   MetaNetX MNXR69431

4. 4-(cytidine 5-diphospho)-2-C-methyl-D-erythritol kinase (CDPMEK), EC 2.7.1.148
   4-(cytidine 5-diphospho)-2-C-methyl-D-erythritol + ATP → 2-phospho-4-(cytidine 5-diphospho)-2-C-methyl-D-erythritol + ADP + H+  (cytosol)
   Genes: ERR1022329.contigs.RAST.CDS.3997
   MetaNetX MNXR1102

5. 2-C-methyl-D-erythritol 2,4-cyclodiphosphate synthase (MECDPS), EC 4.6.1.12
   2-phospho-4-(cytidine 5-diphospho)-2-C-methyl-D-erythritol → 2-C-methyl-D-erythritol 2,4-cyclodiphosphate + CMP  (cytosol)
   Genes: ERR1022329.contigs.RAST.CDS.1443
   MetaNetX MNXR3474

6. 2C-methyl-D-erythritol 2,4 cyclodiphosphate dehydratase (MECDPDH2), EC 1.17.7.1
   2-C-methyl-D-erythritol 2,4-cyclodiphosphate + NADH → 1-hydroxy-2-methyl-2-(E)-butenyl 4-diphosphate + H2O + NAD+  (cytosol)
   Genes: ERR1022329.contigs.RAST.CDS.2222
   MetaNetX MNXR55700

7. 1-hydroxy-2-methyl-2-(E)-butenyl 4-diphosphate reductase (dmpp) (DMPPS), EC 1.17.1.2
   1-hydroxy-2-methyl-2-(E)-butenyl 4-diphosphate + H+ + NADH → Dimethylallyl diphosphate + H2O + NAD+  (cytosol)
   Genes: ERR1022329.contigs.RAST.CDS.3808
   MetaNetX MNXR68731

8. 4-hydroxy-3-methylbut-2-enyl diphosphate reductase (NADP), reversible (DMPPS2r), EC 1.17.1.2
   1-hydroxy-2-methyl-2-(E)-butenyl 4-diphosphate + H+ + NADPH ⇌ Dimethylallyl diphosphate + H2O + NADP+  (cytosol)
   Genes: ERR1022329.contigs.RAST.CDS.3808
   MetaNetX MNXR71767

9. 1-hydroxy-2-methyl-2-(E)-butenyl 4-diphosphate reductase (ipdp) (IPDPS), EC 1.17.1.2
   1-hydroxy-2-methyl-2-(E)-butenyl 4-diphosphate + H+ + NADH → H2O + Isopentenyl diphosphate + NAD+  (cytosol)
   Genes: ERR1022329.contigs.RAST.CDS.3808
   MetaNetX MNXR55660

10. all-trans-Heptaprenyltransferase (HETT), EC 2.5.1.90
   all-trans-Heptaprenyl diphosphate + Isopentenyl diphosphate → all-trans-Octaprenyl diphosphate + Diphosphate  (cytosol)
   MetaNetX MNXR74518

11. trans-hexaprenyltranstransferase (HEXTT), EC 2.5.1.30
   all-trans-Hexaprenyl diphosphate + Isopentenyl diphosphate → all-trans-Heptaprenyl diphosphate + Diphosphate  (cytosol)
   MetaNetX MNXR69238

12. Hexaprenyl-pyrophosphate-synthase (IPFPHS), EC 2.5.1.83
   Farnesyl diphosphate + 3 Isopentenyl diphosphate → all-trans-Hexaprenyl diphosphate + 3 Diphosphate  (cytosol)
   MetaNetX MNXR57406

13. isopentenyl-diphosphateNAD(P)+ oxidoreductase (IPDPS2), EC 1.17.1.2
   1-hydroxy-2-methyl-2-(E)-butenyl 4-diphosphate + H+ + NADPH → H2O + Isopentenyl diphosphate + NADP+  (cytosol)
   Genes: ERR1022329.contigs.RAST.CDS.3808
   MetaNetX MNXR57060